Cholesterol biosynthesis 2 in Homo sapiens
Subsystem of SR (SysBioChalmers/EnzymeConstrained_humanModels), a genome-scale metabolic model of Homo sapiens. It holds 4 reactions and 3 genes.

- 5alpha-cholesta-7,24-dien-3beta-ol + H+ + NADPH => lathosterol + NADP+ in the cytosol. HMR_1533 (EC 1.3.1.72), encoded by DHCR24. PMID 7946524.
- H+ + lathosterol + NADH + O2 => 2 H2O + NAD+ + provitamin D3 in the cytosol. HMR 1557 (EC 1.14.21.6), encoded by SC5D. PMID 11731337, 7946524.
- H+ + NADPH + provitamin D3 => cholesterol + NADP+ in the cytosol. Cholesterol:NADP+ Delta7-Oxidoreductase (EC 1.3.1.21), encoded by DHCR7. PMID 15670717, 7946524, 9465114.
- H+ + lathosterol + NADPH + O2 => 2 H2O + NADP+ + provitamin D3 in the cytosol. HMR_1558 (EC 1.14.21.6), encoded by SC5D. PMID 11731337, 7946524.